Path2Models BMID000000141286: Isoquinoline alkaloid biosynthesis
Organism: Methanococcus maripaludis (strain S2 / LL)
4 reactions and 4 genes.
The model assigns no subsystems; reactions are grouped by the KEGG pathway of their KEGG reaction, so a group may be only a fragment of its pathway. Arrows are two-way because the pipeline did not curate directions.

reaction | equation | compartment | EC | gene rule | PMID
MNXR159_i: 3,4-Dihydroxy-L-phenylalanine carboxy-lyase | H(+) + L-dopa zwitterion <-> CO(2) + dopamine | intracellular | 4.1.1.25, 4.1.1.28 | mfnA | -
MNXR5171_i: L-tyrosine carboxy-lyase (tyramine-forming) | H(+) + L-tyrosine zwitterion <-> CO(2) + tyramine | intracellular | 4.1.1.25, 4.1.1.28 | mfnA | -
MNXR32524_i: L-tyrosine:2-oxoglutarate aminotransferase | 2-oxoglutarate + L-tyrosine zwitterion <-> 3-(4-hydroxyphenyl)pyruvate + L-glutamate | intracellular | 2.6.1.1, 2.6.1.5, 2.6.1.57, 2.6.1.9 | MMP_RS05545 or hisC or MetaCyc_GJ77_109_MONOMER | -
MNXR14134_i: L-Tyrosine:oxygen oxidoreductase (deaminating) | H(+) + H2O + dioxygen + L-tyrosine zwitterion <-> H(+) + NH4(+) + 3-(4-hydroxyphenyl)pyruvate + hydrogen peroxide | intracellular | 1.4.3.2 | MMP_RS05545 or hisC | -

Genes: mfnA, MMP_RS05545, hisC, MetaCyc_GJ77_109_MONOMER